Haem Degradation in Homo sapiens
Subsystem of S1SBMLmodel (Benjamin-Reyes-S/Constraint_Based_Models_statistics-comparison), a genome-scale metabolic model of Homo sapiens. It holds 3 reactions and 4 genes.

- 3 Oxygen + 5 H + 3 NADPH + Heme -> 3 H2O + 3 NADP + Biliverdin + CO + Fe2 in the cytosol. HOXG Heme + 3 NADPH + 3 Oxygen --> Globin + Biliverdin + CO + Fe2+ + 3 NADP + 3 H2O (EC 1.14.99.3, 1.14.14.18), encoded by HMOX1 or HMOX2. KEGG R00311; MetaNetX MNXR100681.
- H + NADPH + Biliverdin -> NADP + Bilirubin in the cytosol. BILIRED Biliverdin + NADPH + H+ --> Bilirubin + NADP+ (EC 1.3.1.24), encoded by BLVRB or BLVRA. KEGG R02393; MetaNetX MNXR153102.
- H + NADH + Biliverdin -> NAD + Bilirubin in the cytosol. BILIRED2 MitoCore Biliverdin + NADH + H+ --> Bilirubin + NAD+ (EC 1.3.1.24), encoded by BLVRA or BLVRB. KEGG R02391.